Path2Models BMID000000140803: Limonene and pinene degradation
Organism: Saprospira grandis (strain Lewin)
2 reactions and 1 gene.
The model assigns no subsystems; reactions are grouped by the KEGG pathway of their KEGG reaction, so a group may be only a fragment of its pathway. Arrows are two-way because the pipeline did not curate directions.

1. trans-2-Methyl-5-isopropylhexa-2,5-dienoyl-CoA hydro-lyase, EC 4.2.1.17
   3-Hydroxy-2,6-dimethyl-5-methylene-heptanoyl-CoA ⇌ trans-2-Methyl-5-isopropylhexa-2,5-dienoyl-CoA + H2O  (intracellular)
   Genes: SGRA_2517
   KEGG R06412

2. cis-2-Methyl-5-isopropylhexa-2,5-dienoyl-CoA hydro-lyase, EC 4.2.1.17
   3-Hydroxy-2,6-dimethyl-5-methylene-heptanoyl-CoA ⇌ cis-2-Methyl-5-isopropylhexa-2,5-dienoyl-CoA + H2O  (intracellular)
   Genes: SGRA_2517
   KEGG R06411